One subsystem of Nostoc-punctiforme (paromita98/RECONSTRUCTION-OF-GENOME-SCALE-METABOLIC-MODEL), a genome-scale metabolic model of Nostoc punctiforme: 6 reactions.

1. Estradiol-17beta:NAD+ 17-oxidoreductase, EC 1.1.1.62
   NAD + Estradiol <-> H+ + NADH + Estrone  (cytosol)

2. Estradiol-17beta:NADP+ 17-oxidoreductase, EC 1.1.1.62
   NADP + Estradiol <-> H+ + NADPH + Estrone  (cytosol)

3. Estriol:NAD+ 17-oxidoreductase, EC 1.1.1.62
   NAD + Estriol <-> H+ + NADH + 16alpha-Hydroxyestrone  (cytosol)

4. Estriol:NADP+ 17-oxidoreductase, EC 1.1.1.62
   NADP + Estriol <-> H+ + NADPH + 16alpha-Hydroxyestrone  (cytosol)

5. 11beta,17beta-dihydroxy-4-androsten-3-one:NAD+ 17-oxidoreductase, EC 1.1.1.62
   NAD + 11beta-Hydroxytestosterone <-> H+ + NADH + 4-Androsten-11beta-ol-3,17-dione  (cytosol)

6. 11beta,17beta-dihydroxy-4-androsten-3-one:NADP+ 17-oxidoreductase, EC 1.1.1.62
   NADP + 11beta-Hydroxytestosterone <-> H+ + NADPH + 4-Androsten-11beta-ol-3,17-dione  (cytosol)

Subsystem: estradiol biosynthesis I (via estrone)